Glycerophospholipid metabolism in Chlamydia pneumoniae TW-183
Subsystem of 182082.4 (emmamglass/Bacterial_Pathogens_GENRE_Database), a genome-scale metabolic model of Chlamydia pneumoniae TW-183. It holds 8 reactions and 9 genes.
The model file names no subsystems; reactions are grouped by the subsystem or pathway that their identifiers have in BiGG, VMH, KEGG or MetaCyc, so a group may be only a fragment of its pathway.
The model names genes by KEGG entries, such as cpn:CPn0855. These are probably homologs, not this organism's own genes.

reaction | equation | compartment | EC | gene rule | PMID
rxn37873_c: 1.1.1.8-RXN | NAD + Glycerol-3-phosphate ⇌ Glycerone-phosphate + NADH + H+ | cytosol | 1.1.1.8, 1.1.1.94 | cpn:CPn0855 | -
rxn31786_c: Glycerol-3-Phosphate Dehydrogenase (Nad(P)+)-(Nadp) | NADP + Glycerol-3-phosphate ⇌ NADPH + H+ + Glycerone-phosphate | cytosol | 1.1.1.94 | cpn:CPn0855 | -
rxn07267_c: cardiolipin synthase | 2 Phosphatidylglycerol ⇌ Glycerol + Cardiolipin | cytosol | 2.7.8.- | puv:PUV_18040 or sob:CSE16_12145 | -
rxn06090_c: Phsophatidyl-L-serine carboxy-lyase | ps_BS + H+ ⇌ Phosphatidylethanolamine + CO2 | cytosol | 4.1.1.65 | lmay:DPV73_12325 or cpn:CPn0839 | -
rxn06803_c: 2-Acyl-sn-glycero-3-phosphoethanolamine O-acyltransferase | L-1-Lysophosphatidylethanolamine + Acyl-[acyl-carrier protein] ⇌ Phosphatidylethanolamine + ACP | cytosol | 2.3.1.40 | ney:NCS13_1_1792 | -
rxn06043_c: CTP:phosphatidate cytidyltransferase | CTP + 1,2-diacyl-sn-glycerol 3-phosphate ⇌ PPi + CDP-diacylglycerol | cytosol | 2.7.7.41 | cpn:CPn0567 | -
rxn06045_c: CDPdiacylglycerol:sn-glycerol-3-phosphate 3-phosphatidyltransferase | Glycerol-3-phosphate + CDP-diacylglycerol ⇌ CMP + Phosphatidylglycerophosphate + H+ | cytosol | 2.7.8.5 | cpn:CPn0947 or cpn:CPn0615 | -
rxn40163_c: 2,3-bis-(O-phytanyl)-sn-glycerol 1-phosphate:acceptor oxidoreductase | (2S)-2,3-bis{[(3R,7R,11R)-3,7,11,15-tetramethylhexadecyl]oxy}propyl phosphate + A ⇌ 2,3-Bis-O-(geranylgeranyl)glycerol 1-phosphate + AH2 | cytosol | 1.3.99.34 | - | -

Genes: cpn:CPn0947, cpn:CPn0615, cpn:CPn0855, puv:PUV_18040, sob:CSE16_12145, lmay:DPV73_12325, cpn:CPn0839, ney:NCS13_1_1792, cpn:CPn0567